A KEGG organism pathway
Organism: Achromobacter sp. HNDS-1 (Prokaryotes > Bacteria > Betaproteobacteria > Achromobacter)
Derived from the reference map by orthology, which does not show that the pathway is active here.
Only part of this genome's gene assignments is listed here.

Genes
  htpG (ABFG95_11805): molecular chaperone HtpG [K04079]
  ABFG95_28340: Hsp20/alpha crystallin family protein [K13993]

This pathway is Protein processing in endoplasmic reticulum - Achromobacter sp. HNDS-1.
KEGG pathway achh04141
Class: Genetic Information Processing > Folding, sorting and degradation
